A KEGG organism pathway
Organism: Neisseria meningitidis NZ-05/33 (serogroup B) (Prokaryotes > Bacteria > Betaproteobacteria > Neisseria)
Genes are placed on KEGG's reference pathway by orthology. The organism may not use every step.

[Genes]
  mfd (NMBNZ0533_1271): transcription-repair coupling factor [K03723; EC 5.6.2.4]
  uvrB (NMBNZ0533_1320): excinuclease ABC, [K03702]
  uvrC (NMBNZ0533_1314): excinuclease ABC, [K03703]

Name of this pathway: Nucleotide excision repair - Neisseria meningitidis NZ-05/33 (serogroup B)
KEGG pathway nmz03420
Class: Genetic Information Processing > Replication and repair
